Phosphotransferase system (PTS) - Bacillus sp. BH072
KEGG pathway bacb02060
Organism: Bacillus sp. BH072 (Prokaryotes > Bacteria > Bacilli > Bacillus)
Genes are placed on KEGG's reference pathway by orthology. The organism may not use every step.
Class: Environmental Information Processing > Membrane transport

Interactions and regulation (reference wiring, genes placed by orthology):
* Key: -> activation, -| inhibition, => induced expression, =| repressed expression, --- binding, -+- dissociation, ..> indirect effect, -/- lost interaction, ... state change.
* OY17_09935 [ptsI] -> OY17_09930 [ptsH] (phosphorylation)
* OY17_09930 [ptsH] -> OY17_13470 [crr]; OY17_06580 [nagE]; OY17_01305 [scrA]/OY17_03795 [scrA]; the complex of OY17_06615 [treB] + OY17_13470 [crr]; the complex of OY17_09185 [lacE] + OY17_09190 [lacF]; the complex of OY17_01475 [celB]/OY17_01550 [celB]/OY17_01605 [celB] + OY17_01555 [celA]/OY17_01595 [celA] + OY17_01545 [celC]/OY17_01600 [celC]; OY17_04770 [cmtB]/OY17_04765 [mtlA]; OY17_09925 [ptsG]; OY17_15385 [manP] (phosphorylation)
* OY17_13470 [crr] is linked to D-Glucose 6-phosphate (relation type not given)
* OY17_09925 [ptsG] is linked to D-Glucose 6-phosphate (relation type not given)
* OY17_06580 [nagE] is linked to N-Acetyl-D-glucosamine 6-phosphate (relation type not given)
* OY17_13470 [crr] is linked to Maltose 6'-phosphate/D-Glucose 6-phosphate (relation type not given)
* OY17_01305 [scrA]/OY17_03795 [scrA] is linked to Sucrose 6-phosphate (relation type not given)
* OY17_13470 [crr] is linked to Arbutin 6-phosphate/Salicin 6-phosphate/6-Phospho-beta-D-glucosyl-(1,4)-D-glucose (relation type not given)
* OY17_13470 [crr] is linked to N-Acetylmuramic acid 6-phosphate (relation type not given)
* The complex of OY17_06615 [treB] + OY17_13470 [crr] is linked to alpha,alpha'-Trehalose 6-phosphate (relation type not given)
* OY17_15385 [manP] -> D-Mannose 6-phosphate (phosphorylation)
* OY17_04770 [cmtB]/OY17_04765 [mtlA] is linked to D-Mannitol 1-phosphate (relation type not given)
* The complex of OY17_09185 [lacE] + OY17_09190 [lacF] is linked to Lactose 6'-phosphate (relation type not given)
* The complex of OY17_01475 [celB]/OY17_01550 [celB]/OY17_01605 [celB] + OY17_01555 [celA]/OY17_01595 [celA] + OY17_01545 [celC]/OY17_01600 [celC] is linked to N,N'-Diacetylchitobiose 6'-phosphate/6-Phospho-beta-D-glucosyl-(1,4)-D-glucose (relation type not given)
* OY17_09930 [ptsH] -> OY17_10165 [fruA] (phosphorylation)
* D-Glucose is linked to OY17_13470 [crr] (relation type not given)
* OY17_10160 [fruK] is linked to beta-D-Fructose 1,6-bisphosphate (relation type not given)
* N-Acetyl-D-glucosamine is linked to OY17_06580 [nagE] (relation type not given)
* Maltose/D-Glucose is linked to OY17_13470 [crr] (relation type not given)
* D-Glucose/D-Glucoside is linked to OY17_09925 [ptsG] (relation type not given)
* Sucrose is linked to OY17_01305 [scrA]/OY17_03795 [scrA] (relation type not given)
* Arbutin/Salicin/Cellobiose is linked to OY17_13470 [crr] (relation type not given)
* alpha,alpha-Trehalose is linked to the complex of OY17_06615 [treB] + OY17_13470 [crr] (relation type not given)
* N-Acetylmuramate is linked to OY17_13470 [crr] (relation type not given)
* Lactose is linked to the complex of OY17_09185 [lacE] + OY17_09190 [lacF] (relation type not given)
* Mannitol is linked to OY17_04770 [cmtB]/OY17_04765 [mtlA] (relation type not given)
* D-Mannose -> OY17_15385 [manP] (phosphorylation)
* Cellobiose/Chitobiose is linked to the complex of OY17_01475 [celB]/OY17_01550 [celB]/OY17_01605 [celB] + OY17_01555 [celA]/OY17_01595 [celA] + OY17_01545 [celC]/OY17_01600 [celC] (relation type not given)

Genes:
* OY17_09935: phosphoenolpyruvate-protein phosphotransferase [K08483; EC 2.7.3.9]
* OY17_09930: phosphocarrier protein HPr [K02784]
* OY17_09925: PTS system glucose-specific transporter subunit IICBA [K20118; EC 2.7.1.199]
* OY17_13470: PTS glucose transporter subunit IIA [K02777; EC 2.7.1.-]
* OY17_06580: PTS sugar transporter [K02804; EC 2.7.1.193]
* OY17_01305: PTS system sucrose-specific transporter subuits IIBC [K02810; EC 2.7.1.211]
* OY17_03795: PTS sugar transporter subunit IIC [K02810; EC 2.7.1.211]
* OY17_06840: PTS alpha-glucoside transporter subunit IIBC [K02750; EC 2.7.1.208, 2.7.1.-]
* OY17_06615: trehalose permease IIC protein [K02819; EC 2.7.1.201]
* OY17_15385: PTS mannose transporter subunit IIABC [K25814; EC 2.7.1.191]
* OY17_04770: PTS mannitol transporter subunit IIA [K02798; EC 2.7.1.197]
* OY17_04765: PTS system mannitol-specific transporter subunit IIBC [K02800; EC 2.7.1.197]
* OY17_09190: PTS system lactose-specific transporter subunit IIA [K02786; EC 2.7.1.207]
* OY17_09185: PTS system lactose-specific transporter subunits IICB [K02788; EC 2.7.1.207]
* OY17_01545: PTS cellobiose transporter subunit IIA [K02759; EC 2.7.1.196, 2.7.1.205]
* OY17_01600: PTS dihydroxyacetone transporter [K02759; EC 2.7.1.196, 2.7.1.205]
* OY17_01555: PTS mannose transporter subunit IIB [K02760; EC 2.7.1.196, 2.7.1.205]
* OY17_01595: PTS mannose transporter subunit IIB [K02760; EC 2.7.1.196, 2.7.1.205]
* OY17_01475: oligo-beta-mannoside permease IIC protein [K02761]
* OY17_01550: oligo-beta-mannoside permease IIC protein [K02761]
* OY17_01605: oligo-beta-mannoside permease IIC protein [K02761]
* OY17_10165: PTS fructose transporter subunit IIA [K02770; EC 2.7.1.202]
* OY17_10160: phosphofructokinase [K00882; EC 2.7.1.56]
